Pathway: Biosynthesis of secondary metabolites - Arachis duranensis (part 4 of 5)
KEGG pathway adu01110
Organism: Arachis duranensis (Eukaryotes > Plants > Eudicots > Pea family)
Derived from the reference map by orthology, which does not show that the pathway is active here.
Only part of this genome's gene assignments is listed here.

Further reactions
- N6-(Delta2-Isopentenyl)-adenine <=> Adenine. N6-(Delta2-Isopentenyl)-adenine + H2O + Acceptor <=> Adenine + 3-Methyl-2-butenal + Reduced acceptor (R05708, EC 1.5.99.12). Catalysed by cytokinin dehydrogenase: 107460029, 107470669, 107477483, 107478835, 107492593, 107495642, 107496676, 107496684, 107496695, 107496704, 107496718.
- Dimethylallyl diphosphate <=> Isopentenyladenosine-5'-triphosphate. Dimethylallyl diphosphate + ATP <=> Isopentenyladenosine-5'-triphosphate + Diphosphate (R08051, EC 2.5.1.112). Catalysed by adenylate dimethylallyltransferase (cytokinin synthase): 107465524, 107467295, 107475868, 107482664, 107486884, 107492736.
- Dimethylallyl diphosphate <=> Isoprene. Dimethylallyl diphosphate <=> Isoprene + Diphosphate (R08199, EC 4.2.3.27). Catalysed by isoprene synthase: 107461928, 107462094, 107467723, 107472126, 107477816, 127744051.
- Dimethylallyl diphosphate <=> 1-Hydroxy-2-methyl-2-butenyl 4-diphosphate. Dimethylallyl diphosphate + 2 Oxidized ferredoxin + H2O <=> 1-Hydroxy-2-methyl-2-butenyl 4-diphosphate + 2 Reduced ferredoxin + 2 H+ (R08210, EC 1.17.7.4). Catalysed by 4-hydroxy-3-methylbut-2-en-1-yl diphosphate reductase: 107476707.
- Oxygen + beta-Amyrin <=> 24-Hydroxy-beta-amyrin. beta-Amyrin + [Reduced NADPH---hemoprotein reductase] + Oxygen <=> 24-Hydroxy-beta-amyrin + [Oxidized NADPH---hemoprotein reductase] + H2O (R09604, EC 1.14.14.134). Catalysed by beta-amyrin 24-hydroxylase: 107484048.
- Menaquinone <=> Menaquinol. Menaquinone + H+ + NADH <=> Menaquinol + NAD+ (R02964, EC 1.6.5.2). Catalysed by NAD(P)H dehydrogenase (quinone): 107458378, 107462427, 107463322, 107468662, 107476700, 107478335, 107478364, 107478373, 107480614, 107487878, 107488901.
- Phylloquinol <=> Phylloquinone. Phylloquinone + NADH + H+ <=> Phylloquinol + NAD+ (R03816, EC 1.6.5.2). Catalysed by NAD(P)H dehydrogenase (quinone): 107458378, 107462427, 107463322, 107468662, 107476700, 107478335, 107478364, 107478373, 107480614, 107487878, 107488901.
- L-Glutamate <=> 2-Oxoglutarate. 2 L-Glutamate + NAD+ <=> L-Glutamine + 2-Oxoglutarate + NADH + H+ (R00093, EC 1.4.1.14). Catalysed by glutamate synthase (NADH): 107495014.
- 2-Oxoglutarate <=> Succinyl-CoA. 2-Oxoglutarate + CoA + NAD+ <=> Succinyl-CoA + CO2 + NADH + H+ (R08549, EC 1.2.1.105). Catalysed by 2-oxoglutarate dehydrogenase E1 component: 107467518, 107486408, 107486409; dihydrolipoyl dehydrogenase: 107462497, 107463020; 2-oxoglutarate dehydrogenase E2 component (dihydrolipoamide succinyltransferase): 107482987, 107488160, 107496348.
- L-Glutamate <=> L-Glutamyl 5-phosphate. ATP + L-Glutamate <=> ADP + L-Glutamyl 5-phosphate (R00239, EC 2.7.2.11). Catalysed by delta-1-pyrroline-5-carboxylate synthetase: 107475037, 107480874, 107484570.
- L-Glutamate <=> N-Acetyl-L-glutamate. Acetyl-CoA + L-Glutamate <=> CoA + N-Acetyl-L-glutamate (R00259, EC 2.3.1.1). Catalysed by glutamate N-acetyltransferase / amino-acid N-acetyltransferase: 107474037; amino-acid N-acetyltransferase: 107487646.
- N-Acetyl-L-glutamate <=> N-Acetyl-L-glutamate 5-phosphate. ATP + N-Acetyl-L-glutamate <=> ADP + N-Acetyl-L-glutamate 5-phosphate (R02649, EC 2.7.2.8). Catalysed by acetylglutamate kinase: 107462966.
- Uroporphyrinogen I <=> Coproporphyrinogen I. Uroporphyrinogen I <=> Coproporphyrinogen I + 4 CO2 (R04972, EC 4.1.1.37). Catalysed by uroporphyrinogen decarboxylase: 107459867, 107464516, 107496950.
- Coproporphyrinogen III <=> Coproporphyrin III. Coproporphyrinogen III + 3 Oxygen <=> Coproporphyrin III + 3 Hydrogen peroxide (R04178, EC 1.3.3.15). Catalysed by protoporphyrinogen/coproporphyrinogen III oxidase: 107465061, 107492271, 107494840.
- Protoporphyrin <=> Magnesium protoporphyrin. ATP + Protoporphyrin + Magnesium cation + H2O <=> ADP + Orthophosphate + Magnesium protoporphyrin + 2 H+ (R03877, EC 6.6.1.1). Catalysed by magnesium chelatase subunit H: 107474619; magnesium chelatase subunit D: 107488390; magnesium chelatase subunit I: 107468313, 107480741.
- Magnesium protoporphyrin <=> Magnesium protoporphyrin monomethyl ester. S-Adenosyl-L-methionine + Magnesium protoporphyrin <=> S-Adenosyl-L-homocysteine + Magnesium protoporphyrin monomethyl ester (R04237, EC 2.1.1.11). Catalysed by magnesium-protoporphyrin O-methyltransferase: 107480119.
- Magnesium protoporphyrin monomethyl ester <=> 13(1)-Hydroxy-magnesium-protoporphyrin IX 13-monomethyl ester. Magnesium protoporphyrin monomethyl ester + NADPH + H+ + Oxygen <=> 13(1)-Hydroxy-magnesium-protoporphyrin IX 13-monomethyl ester + NADP+ + H2O (R06265, EC 1.14.13.81). Catalysed by magnesium-protoporphyrin IX monomethyl ester (oxidative) cyclase: 107494229.
- 13(1)-Hydroxy-magnesium-protoporphyrin IX 13-monomethyl ester <=> 13(1)-Oxo-magnesium-protoporphyrin IX 13-monomethyl ester. 13(1)-Hydroxy-magnesium-protoporphyrin IX 13-monomethyl ester + NADPH + H+ + Oxygen <=> 13(1)-Oxo-magnesium-protoporphyrin IX 13-monomethyl ester + NADP+ + 2 H2O (R06266, EC 1.14.13.81). Catalysed by magnesium-protoporphyrin IX monomethyl ester (oxidative) cyclase: 107494229.
- 13(1)-Oxo-magnesium-protoporphyrin IX 13-monomethyl ester <=> Divinylprotochlorophyllide. 13(1)-Oxo-magnesium-protoporphyrin IX 13-monomethyl ester + NADPH + H+ + Oxygen <=> Divinylprotochlorophyllide + NADP+ + 2 H2O (R06267, EC 1.14.13.81). Catalysed by magnesium-protoporphyrin IX monomethyl ester (oxidative) cyclase: 107494229.
- Heme <=> Heme O. Heme + H2O + trans,trans-Farnesyl diphosphate <=> Heme O + Diphosphate (R07411, EC 2.5.1.141). Catalysed by heme o synthase: 107467715.
- Heme O <=> Heme A. Heme O + H2O + 2 Acceptor <=> Heme A + 2 Reduced acceptor (R07412, EC 1.17.99.9). Catalysed by heme a synthase: 107475625.
- Heme <=> Biliverdin. Heme + 6 Reduced ferredoxin + 3 Oxygen + 6 H+ <=> Biliverdin + Fe2+ + CO + 6 Oxidized ferredoxin + 3 H2O (R11579, EC 1.14.15.20). Catalysed by heme oxygenase (biliverdin-producing, ferredoxin): 107460027, 107470005, 107483062.
- 3-Phospho-D-glycerate <=> 3-Phospho-D-glyceroyl phosphate. ATP + 3-Phospho-D-glycerate <=> ADP + 3-Phospho-D-glyceroyl phosphate (R01512, EC 2.7.2.3). Catalysed by phosphoglycerate kinase: 107458689, 107471501, 107472154.
- 3-Phospho-D-glycerate <=> 3-Phosphonooxypyruvate. 3-Phospho-D-glycerate + NAD+ <=> 3-Phosphonooxypyruvate + NADH + H+ (R01513, EC 1.1.1.95). Catalysed by D-3-phosphoglycerate dehydrogenase / 2-oxoglutarate reductase: 107459550, 107467304, 107482499.
- L-Serine <=> Pyruvate. L-Serine <=> Pyruvate + Ammonia (R00220, EC 4.3.1.19). Catalysed by threonine dehydratase: 107476237.
- L-Serine <=> O-Phospho-L-serine. O-Phospho-L-serine + H2O <=> L-Serine + Orthophosphate (R00582, EC 3.1.3.3). Catalysed by phosphoserine phosphatase: 107471025.
- O-Phospho-L-serine <=> 3-Phosphonooxypyruvate. O-Phospho-L-serine + 2-Oxoglutarate <=> 3-Phosphonooxypyruvate + L-Glutamate (R04173, EC 2.6.1.52). Catalysed by phosphoserine aminotransferase: 107487412.
- L-Cystathionine <=> L-Homocysteine. L-Cystathionine + H2O <=> L-Homocysteine + Ammonia + Pyruvate (R01286, EC 4.4.1.13). Catalysed by cysteine-S-conjugate beta-lyase: 107492679.
- 2-(2'-Methylthio)ethylmalic acid <=> 3-(2'-Methylthio)ethylmalic acid (R08620, EC 4.2.1.170). Catalysed by 3-isopropylmalate/(R)-2-methylmalate dehydratase large subunit: 107463555, 107466586.
- 2-Oxo-5-methylthiopentanoic acid <=> Homomethionine. 2-Oxo-5-methylthiopentanoic acid + L-Amino acid <=> Homomethionine + 2-Oxo acid (R08622, EC 2.6.1.-). Catalysed by branched-chain amino acid aminotransferase: 107461220, 107480547, 107480548, 107480597, 107487611.
- 4-Methylthiobutylthiohydroximate <=> 3-Methylthiopropyl-desulfoglucosinolate. 4-Methylthiobutylthiohydroximate + UDP-glucose <=> 3-Methylthiopropyl-desulfoglucosinolate + UDP (R08668, EC 2.4.1.195). Catalysed by N-hydroxythioamide S-beta-glucosyltransferase: 107488943, 107491373.
- L-Homocysteine <=> L-Methionine. 5-Methyltetrahydropteroyltri-L-glutamate + L-Homocysteine <=> Tetrahydropteroyltri-L-glutamate + L-Methionine (R04405, EC 2.1.1.14). Catalysed by 5-methyltetrahydropteroyltriglutamate--homocysteine methyltransferase: 107471949, 107494407.
- L-Homocysteine <=> L-Methionine. S-Methyl-L-methionine + L-Homocysteine <=> 2 L-Methionine (R11063, EC 2.1.1.10). Catalysed by homocysteine S-methyltransferase: 107467014, 107493005.
- 2-Phospho-D-glycerate <=> Phosphoenolpyruvate. 2-Phospho-D-glycerate <=> Phosphoenolpyruvate + H2O (R00658, EC 4.2.1.11). Catalysed by enolase 1/2/3: 107470932, 107489678, 107493803, 107496090.
- 2-Phospho-D-glycerate <=> 3-Phospho-D-glycerate (R01518, EC 5.4.2.11, 5.4.2.12). Catalysed by 2,3-bisphosphoglycerate-dependent phosphoglycerate mutase: 107460805, 107480460; 2,3-bisphosphoglycerate-independent phosphoglycerate mutase: 107485416; 2,3-bisphosphoglycerate-dependent phosphoglycerate mutase: 107477457.
- Ammonia <=> L-Glutamine. L-Glutamine + H2O <=> L-Glutamate + Ammonia (R00256, EC 6.3.5.5). Catalysed by carbamoyl-phosphate synthase large subunit: 107459334, 107461708, 107476981; carbamoyl-phosphate synthase small subunit: 107469278, 107470341.
- L-Proline <=> (S)-1-Pyrroline-5-carboxylate. L-Proline + NAD+ <=> (S)-1-Pyrroline-5-carboxylate + NADH + H+ (R01248, EC 1.5.1.2). Catalysed by pyrroline-5-carboxylate reductase: 107492683.
- L-Proline <=> (S)-1-Pyrroline-5-carboxylate. L-Proline + NADP+ <=> (S)-1-Pyrroline-5-carboxylate + NADPH + H+ (R01251, EC 1.5.1.2). Catalysed by pyrroline-5-carboxylate reductase: 107492683.
- L-Proline <=> (S)-1-Pyrroline-5-carboxylate. L-Proline + Quinone <=> (S)-1-Pyrroline-5-carboxylate + Hydroquinone (R01253, EC 1.5.5.2). Catalysed by proline dehydrogenase: 107471482, 107486532.
- ATP + Glycerol <=> ADP + sn-Glycerol 3-phosphate (R00847, EC 2.7.1.30). Catalysed by glycerol kinase: 107464654.
- Links sn-Glycerol 3-phosphate and Glycerol. sn-Glycerol 3-phosphate + H2O <=> Glycerol + Orthophosphate (R00841, EC 3.1.3.21). Catalysed by (DL)-glycerol-3-phosphatase: 107460073, 107472086.
- ADP <=> ATP. ATP + H2O <=> ADP + Orthophosphate (R00086, EC 3.6.1.15, 3.6.1.5). Catalysed by apyrase: 107489500; nucleoside-triphosphatase: 107487404; apyrase: 107470257, 107470258, 107471930, 107494537.
- Links 1-Acylglycerol and Glycerol. 1-Acylglycerol + H2O <=> Glycerol + Fatty acid (R01351, EC 3.1.1.23). Catalysed by acylglycerol lipase: 107467592, 107472651, 107475959, 107480661, 107490589.
- Links D-Glyceraldehyde and D-Glycerate. D-Glyceraldehyde + NAD+ + H2O <=> D-Glycerate + NADH + H+ (R01752, EC 1.2.1.3). Catalysed by aldehyde dehydrogenase (NAD+): 107460296, 107460705, 107461375, 107463230, 107476800, 107478472, 107479501, 107480197, 107481311, 107490801, 107492283; aldehyde dehydrogenase family 7 member A1: 107479115.
- Links Triacylglycerol and 1,2-Diacyl-sn-glycerol. Triacylglycerol + H2O <=> 1,2-Diacyl-sn-glycerol + Fatty acid (R02250, EC 3.1.1.3). Catalysed by TAG lipase / steryl ester hydrolase / phospholipase A2 / LPA acyltransferase: 107474548, 107492661.
- 1,2-Diacyl-sn-glycerol <=> Phosphatidate. Phosphatidate + H2O <=> 1,2-Diacyl-sn-glycerol + Orthophosphate (R02239, EC 3.1.3.4). Catalysed by phosphatidate phosphatase LPIN: 107460400, 107474155, 107493336, 107495782; diacylglycerol diphosphate phosphatase / phosphatidate phosphatase: 107467489, 107467532, 107473491, 107486923.
- Phosphatidylserine <=> Phosphatidylethanolamine. Phosphatidylserine <=> Phosphatidylethanolamine + CO2 (R02055, EC 4.1.1.65). Catalysed by phosphatidylserine decarboxylase: 107468596, 107488240.
- Phosphatidylethanolamine <=> Phosphatidate. Phosphatidylethanolamine + H2O <=> Ethanolamine + Phosphatidate (R02051, EC 3.1.4.4). Catalysed by phospholipase D1/2: 107459563, 107461433, 107462639, 107463300, 107463301, 107463736, 107464236, 107465274, 107472125, 107472690, 107475830, 107476328, 107476349, 107478073, 107481563, 107482605, 107483539, 107485544, 107487440, 107488166, 127741081, 127744886; phospholipase D3/4: 107470555.
- Phosphatidate <=> CDP-diacylglycerol. CTP + Phosphatidate <=> Diphosphate + CDP-diacylglycerol (R01799, EC 2.7.7.41). Catalysed by phosphatidate cytidylyltransferase: 107473826, 107482942, 107496369.
- Phosphatidylcholine <=> Phosphatidate. Phosphatidylcholine + H2O <=> Phosphatidate + Choline (R01310, EC 3.1.4.4). Catalysed by phospholipase D1/2: 107459563, 107461433, 107462639, 107463300, 107463301, 107463736, 107464236, 107465274, 107472125, 107472690, 107475830, 107476328, 107476349, 107478073, 107481563, 107482605, 107483539, 107485544, 107487440, 107488166, 127741081, 127744886; phospholipase D3/4: 107470555.
- Phosphatidate <=> 1-Acyl-sn-glycerol 3-phosphate. Phosphatidate + CoA <=> 1-Acyl-sn-glycerol 3-phosphate + Acyl-CoA (R02241, EC 2.3.1.51). Catalysed by 1-acyl-sn-glycerol-3-phosphate acyltransferase: 107459725; lysocardiolipin and lysophospholipid acyltransferase: 107476702, 107495974; lysophospholipid acyltransferase: 107488074, 107489062; lysophosphatidic acid acyltransferase / lysophosphatidylinositol acyltransferase: 107461427, 107474662, 107492932; TAG lipase / steryl ester hydrolase / phospholipase A2 / LPA acyltransferase: 107474548, 107492661.
- Phosphatidylcholine <=> 1,2-Diacyl-sn-glycerol. Phosphatidylcholine + H2O <=> 1,2-Diacyl-sn-glycerol + Choline phosphate (R01312, EC 3.1.4.3). Catalysed by phospholipase C: 107463585, 107464470, 107464507, 107482496, 107492126.
- 1,2-Diacyl-sn-glycerol <=> Phosphatidate. ATP + 1,2-Diacyl-sn-glycerol <=> ADP + Phosphatidate (R02240, EC 2.7.1.107). Catalysed by diacylglycerol kinase (ATP): 107459786, 107462146, 107468492, 107477980, 107478313, 107478381, 107480163.
- Links 1,2-Diacyl-sn-glycerol and Triacylglycerol. Phospholipid + 1,2-Diacyl-sn-glycerol <=> Lysophospholipid + Triacylglycerol (R05333, EC 2.3.1.158). Catalysed by phospholipid:diacylglycerol acyltransferase: 107457657, 107464761, 107479082.
- Links Triacylglycerol and 1,2-Diacyl-sn-glycerol. Triacylglycerol + CoA <=> 1,2-Diacyl-sn-glycerol + Acyl-CoA (R02251, EC 2.3.1.20). Catalysed by diacylglycerol O-acyltransferase 1: 107478843, 107496826; diacylglycerol O-acyltransferase 2, plant: 107475629, 107475638, 107487332, 127741604, 127746777; diacylglycerol O-acyltransferase 3, plant: 107470346, 107473461, 107473479, 107473535; diacylglycerol/phytol O-acyltransferase: 107492077, 107494694.
- Phosphatidylcholine <=> (9Z,12Z,15Z)-Octadecatrienoic acid. Phosphatidylcholine + H2O <=> 1-Acyl-sn-glycero-3-phosphocholine + (9Z,12Z,15Z)-Octadecatrienoic acid (R07859, EC 3.1.1.4). Catalysed by secretory phospholipase A2: 107490137; TAG lipase / steryl ester hydrolase / phospholipase A2 / LPA acyltransferase: 107474548, 107492661.
- Phosphatidylcholine <=> (9Z,12Z,15Z)-Octadecatrienoic acid. Phosphatidylcholine + H2O <=> 2-Acyl-sn-glycero-3-phosphocholine + (9Z,12Z,15Z)-Octadecatrienoic acid (R07860, EC 3.1.1.32). Catalysed by phospholipase A1: 107464390, 107486128, 107486134, 107486136; phospholipase A1: 107483988, 107485936.
- Phosphatidylethanolamine <=> 1,2-Diacyl-sn-glycerol. Phosphatidylethanolamine + H2O <=> 1,2-Diacyl-sn-glycerol + Ethanolamine phosphate (R02052, EC 3.1.4.3). Catalysed by phospholipase C: 107463585, 107464470, 107464507, 107482496, 107492126.
- Phosphatidyl-N-methylethanolamine <=> Phosphatidyl-N-dimethylethanolamine. S-Adenosyl-L-methionine + Phosphatidyl-N-methylethanolamine <=> S-Adenosyl-L-homocysteine + Phosphatidyl-N-dimethylethanolamine (R03424, EC 2.1.1.71). Catalysed by phosphatidyl-N-methylethanolamine N-methyltransferase: 107472168.
- Phosphatidyl-N-dimethylethanolamine <=> Phosphatidylcholine. S-Adenosyl-L-methionine + Phosphatidyl-N-dimethylethanolamine <=> S-Adenosyl-L-homocysteine + Phosphatidylcholine (R01320, EC 2.1.1.71). Catalysed by phosphatidyl-N-methylethanolamine N-methyltransferase: 107472168.
- Phosphatidylethanolamine <=> 1,2-Diacyl-sn-glycerol. CDP-ethanolamine + 1,2-Diacyl-sn-glycerol <=> CMP + Phosphatidylethanolamine (R02057, EC 2.7.8.1). Catalysed by ethanolaminephosphotransferase: 107477038, 107491248, 127743859.
- Phosphatidylserine <=> Phosphatidylethanolamine. Phosphatidylethanolamine + L-Serine <=> Phosphatidylserine + Ethanolamine (R07376, EC 2.7.8.29). Catalysed by phosphatidylserine synthase 2: 107467458.
- ADP <=> ATP. ATP + NDP <=> ADP + Nucleoside triphosphate (R00331, EC 2.7.4.6). Catalysed by nucleoside-diphosphate kinase: 107464478, 107479769, 107488327, 107490977.
- L-Ornithine <=> L-Glutamate 5-semialdehyde. L-Ornithine + 2-Oxoglutarate <=> L-Glutamate 5-semialdehyde + L-Glutamate (R00667, EC 2.6.1.13). Catalysed by ornithine--oxo-acid transaminase: 107465711, 107482012, 107493614, 110278693.
- L-Glutamate 5-semialdehyde <=> L-Glutamyl 5-phosphate. L-Glutamate 5-semialdehyde + Orthophosphate + NADP+ <=> L-Glutamyl 5-phosphate + NADPH + H+ (R03313, EC 1.2.1.41). Catalysed by delta-1-pyrroline-5-carboxylate synthetase: 107475037, 107480874, 107484570.
- N-Acetyl-L-glutamate 5-semialdehyde <=> N-Acetyl-L-glutamate 5-phosphate. N-Acetyl-L-glutamate 5-semialdehyde + Orthophosphate + NADP+ <=> N-Acetyl-L-glutamate 5-phosphate + NADPH + H+ (R03443, EC 1.2.1.38). Catalysed by N-acetyl-gamma-glutamyl-phosphate reductase: 107470065.
- L-Ornithine <=> Putrescine. L-Ornithine <=> Putrescine + CO2 (R00670, EC 4.1.1.17). Catalysed by ornithine decarboxylase: 107460251, 107493616.
- N-Methylputrescine <=> 1-Methylpyrrolinium. N-Methylputrescine + Oxygen + H+ <=> 1-Methylpyrrolinium + Hydrogen peroxide + Ammonia (R04027, EC 1.4.3.21). Catalysed by primary-amine oxidase: 107462776, 107464920, 107466862, 107467072, 107467100, 107477883, 107478926, 107488823.
- S-Adenosylmethioninamine + Putrescine <=> Spermidine. S-Adenosylmethioninamine + Putrescine <=> 5'-Methylthioadenosine + Spermidine (R01920, EC 2.5.1.16). Catalysed by spermidine synthase: 107460615, 107481310, 107488767, 107491055.
- sn-Glycerol 3-phosphate <=> Glycerone phosphate. sn-Glycerol 3-phosphate + NAD+ <=> Glycerone phosphate + NADH + H+ (R00842, EC 1.1.1.8). Catalysed by glycerol-3-phosphate dehydrogenase (NAD+): 107459389, 107464885, 107474569, 107477484, 107492641, 107494900.
- sn-Glycerol 3-phosphate <=> Glycerone phosphate. sn-Glycerol 3-phosphate + FAD <=> Glycerone phosphate + FADH2 (R00848, EC 1.1.5.3). Catalysed by glycerol-3-phosphate dehydrogenase: 107467978, 107474252.
- sn-Glycerol 3-phosphate <=> 1-Acyl-sn-glycerol 3-phosphate. sn-Glycerol 3-phosphate + Acyl-CoA <=> 1-Acyl-sn-glycerol 3-phosphate + CoA (R00851, EC 2.3.1.15). Catalysed by glycerol-3-phosphate O-acyltransferase 3/4: 107481644, 107483760; glycerol-3-phosphate acyltransferase: 107457791, 107464988, 107472466, 107475188, 107480852, 107485082, 107492303, 107496579.
- sn-Glycerol 3-phosphate <=> 2-Acyl-sn-glycerol 3-phosphate. sn-Glycerol 3-phosphate + Acyl-CoA <=> 2-Acyl-sn-glycerol 3-phosphate + CoA (R06872, EC 2.3.1.198). Catalysed by glycerol-3-phosphate acyltransferase: 107457791, 107464988, 107472466, 107475188, 107480852, 107485082, 107492303, 107496579.
- D-Ribulose 5-phosphate <=> D-Xylulose 5-phosphate (R01529, EC 5.1.3.1). Catalysed by ribulose-phosphate 3-epimerase: 107471091, 107472214, 107494832.
- 4-Hydroxy-3-polyprenylbenzoate <=> 3,4-Dihydroxy-5-polyprenylbenzoate. 4-Hydroxy-3-polyprenylbenzoate + 2 Reduced [2Fe-2S] ferredoxin + Oxygen + 2 H+ <=> 3,4-Dihydroxy-5-polyprenylbenzoate + 2 Oxidized [2Fe-2S] ferredoxin + H2O (R08770, EC 1.14.15.45). Catalysed by 4-hydroxy-3-polyprenylbenzoate 5-hydroxylase / 2-methoxy-6-polyprenylphenol 4-hydroxylase: 107484535, 107485197.
- 3,4-Dihydroxy-5-polyprenylbenzoate <=> 3-Methoxy-4-hydroxy-5-polyprenylbenzoate. 3,4-Dihydroxy-5-polyprenylbenzoate + S-Adenosyl-L-methionine <=> 3-Methoxy-4-hydroxy-5-polyprenylbenzoate + S-Adenosyl-L-homocysteine (R08771, EC 2.1.1.114). Catalysed by polyprenyldihydroxybenzoate methyltransferase / 3-demethylubiquinol 3-O-methyltransferase: 107496455.
- 2-Polyprenyl-6-methoxyphenol <=> 2-Polyprenyl-6-methoxy-1,4-benzoquinone. 2-Polyprenyl-6-methoxyphenol + Oxygen <=> 2-Polyprenyl-6-methoxy-1,4-benzoquinone + H2O (R08773, EC 1.14.13.-). Catalysed by 4-hydroxy-3-polyprenylbenzoate 5-hydroxylase / 2-methoxy-6-polyprenylphenol 4-hydroxylase: 107484535, 107485197.
- 2-Polyprenyl-6-methoxy-1,4-benzoquinone <=> 2-Polyprenyl-3-methyl-6-methoxy-1,4-benzoquinone. 2-Polyprenyl-6-methoxy-1,4-benzoquinone + S-Adenosyl-L-methionine <=> 2-Polyprenyl-3-methyl-6-methoxy-1,4-benzoquinone + S-Adenosyl-L-homocysteine (R08774). Catalysed by 2-methoxy-6-polyprenyl-1,4-benzoquinol methylase: 107463813.
- 2-Polyprenyl-3-methyl-5-hydroxy-6-methoxy-1,4-benzoquinone <=> Ubiquinone. 2-Polyprenyl-3-methyl-5-hydroxy-6-methoxy-1,4-benzoquinone + S-Adenosyl-L-methionine <=> Ubiquinone + S-Adenosyl-L-homocysteine (R08781, EC 2.1.1.64). Catalysed by polyprenyldihydroxybenzoate methyltransferase / 3-demethylubiquinol 3-O-methyltransferase: 107496455.
- Indolylmethylthiohydroximate <=> Indolylmethyl-desulfoglucosinolate. Indolylmethylthiohydroximate + UDP-glucose <=> Indolylmethyl-desulfoglucosinolate + UDP (R08164, EC 2.4.1.195). Catalysed by N-hydroxythioamide S-beta-glucosyltransferase: 107488943, 107491373.
- D-Fructose 6-phosphate <=> D-Fructose 1,6-bisphosphate. ATP + D-Fructose 6-phosphate <=> ADP + D-Fructose 1,6-bisphosphate (R00756, EC 2.7.1.11). Catalysed by 6-phosphofructokinase 1: 107458977, 107461045, 107465861, 107466571, 107467792, 107478558, 107481151, 107487064, 107490169.
- D-Fructose 1,6-bisphosphate <=> Glycerone phosphate + D-Glyceraldehyde 3-phosphate (R01068, EC 4.1.2.13). Catalysed by fructose-bisphosphate aldolase, class I: 107458442, 107467401, 107476218, 107476624, 107493910, 107496193.
- D-Glyceraldehyde 3-phosphate <=> Glycerone phosphate (R01015, EC 5.3.1.1). Catalysed by triosephosphate isomerase (TIM): 107461614, 107493775.
- D-Glyceraldehyde 3-phosphate <=> 3-Phospho-D-glyceroyl phosphate. D-Glyceraldehyde 3-phosphate + Orthophosphate + NAD+ <=> 3-Phospho-D-glyceroyl phosphate + NADH + H+ (R01061, EC 1.2.1.12). Catalysed by glyceraldehyde 3-phosphate dehydrogenase (phosphorylating): 107458719, 107468929, 107478858, 107494853, 110275681.
- D-Glyceraldehyde 3-phosphate + D-Fructose 6-phosphate <=> D-Erythrose 4-phosphate + D-Xylulose 5-phosphate. D-Fructose 6-phosphate + D-Glyceraldehyde 3-phosphate <=> D-Erythrose 4-phosphate + D-Xylulose 5-phosphate (R01067, EC 2.2.1.1). Catalysed by transketolase: 107467639, 107475512.
- D-Glyceraldehyde 3-phosphate + Sedoheptulose 7-phosphate <=> D-Xylulose 5-phosphate + D-Ribose 5-phosphate. Sedoheptulose 7-phosphate + D-Glyceraldehyde 3-phosphate <=> D-Ribose 5-phosphate + D-Xylulose 5-phosphate (R01641, EC 2.2.1.1). Catalysed by transketolase: 107467639, 107475512.
- D-Ribose 5-phosphate <=> 5-Phospho-alpha-D-ribose 1-diphosphate. ATP + D-Ribose 5-phosphate <=> AMP + 5-Phospho-alpha-D-ribose 1-diphosphate (R01049, EC 2.7.6.1). Catalysed by ribose-phosphate pyrophosphokinase: 107472664, 107487574.
- D-Ribose 5-phosphate <=> D-Ribulose 5-phosphate (R01056, EC 5.3.1.6). Catalysed by ribose 5-phosphate isomerase A: 107467547, 107470842, 107483295, 107487616, 107492053.
- D-Glyceraldehyde 3-phosphate + Sedoheptulose 7-phosphate <=> D-Erythrose 4-phosphate + D-Fructose 6-phosphate. Sedoheptulose 7-phosphate + D-Glyceraldehyde 3-phosphate <=> D-Erythrose 4-phosphate + D-Fructose 6-phosphate (R08575, EC 2.2.1.2). Catalysed by transaldolase: 107486777, 107486867.
- D-Fructose 6-phosphate <=> D-Fructose 1,6-bisphosphate. D-Fructose 1,6-bisphosphate + H2O <=> D-Fructose 6-phosphate + Orthophosphate (R00762, EC 3.1.3.11). Catalysed by fructose-1,6-bisphosphatase I: 107467878, 107468497, 107480475, 107484623, 107491631.
- D-Fructose 6-phosphate <=> D-Fructose 1,6-bisphosphate. Diphosphate + D-Fructose 6-phosphate <=> Orthophosphate + D-Fructose 1,6-bisphosphate (R00764, EC 2.7.1.90). Catalysed by diphosphate-dependent phosphofructokinase: 107466402, 107471887, 107482849, 107482964.
- 2-Oxoadipate <=> Glutaryl-CoA. 2-Oxoadipate + CoA + NAD+ <=> Glutaryl-CoA + CO2 + NADH + H+ (R01933, EC 1.2.1.-). Catalysed by dihydrolipoyl dehydrogenase: 107462497, 107463020; 2-oxoglutarate dehydrogenase E2 component (dihydrolipoamide succinyltransferase): 107482987, 107488160, 107496348.
- L-2-Aminoadipate 6-semialdehyde <=> N6-(L-1,3-Dicarboxypropyl)-L-lysine. N6-(L-1,3-Dicarboxypropyl)-L-lysine + NAD+ + H2O <=> L-Glutamate + L-2-Aminoadipate 6-semialdehyde + NADH + H+ (R02313, EC 1.5.1.9). Catalysed by alpha-aminoadipic semialdehyde synthase: 107495845.
- N6-(L-1,3-Dicarboxypropyl)-L-lysine <=> L-Lysine. N6-(L-1,3-Dicarboxypropyl)-L-lysine + NADP+ + H2O <=> L-Lysine + 2-Oxoglutarate + NADPH + H+ (R00716, EC 1.5.1.8). Catalysed by alpha-aminoadipic semialdehyde synthase: 107495845.
- L-2-Aminoadipate <=> L-2-Aminoadipate 6-semialdehyde. L-2-Aminoadipate 6-semialdehyde + NAD+ + H2O <=> L-2-Aminoadipate + NADH + H+ (R03102, EC 1.2.1.31). Catalysed by aldehyde dehydrogenase family 7 member A1: 107479115.
- L-2-Aminoadipate <=> L-2-Aminoadipate 6-semialdehyde. L-2-Aminoadipate 6-semialdehyde + NADP+ + H2O <=> L-2-Aminoadipate + NADPH + H+ (R03103, EC 1.2.1.31). Catalysed by aldehyde dehydrogenase family 7 member A1: 107479115.
- Indole <=> L-Tryptophan. L-Serine + Indole <=> L-Tryptophan + H2O (R00674, EC 4.2.1.20). Catalysed by tryptophan synthase alpha chain: 107493160; tryptophan synthase beta chain: 107477556, 107479542, 107488637, 127741489; tryptophan synthase beta chain: 107471471.
- S-Adenosyl-L-methionine <=> S-Adenosylmethioninamine. S-Adenosyl-L-methionine + H+ <=> S-Adenosylmethioninamine + CO2 (R00178, EC 4.1.1.50). Catalysed by S-adenosylmethionine decarboxylase: 107465162, 107477094, 107482600, 107486533, 107491249, 127743874.
- Gibberellin A9 <=> Gibberellin A51. Gibberellin A9 + 2-Oxoglutarate + Oxygen <=> Gibberellin A51 + Succinate + CO2 (R06337, EC 1.14.11.13). Catalysed by gibberellin 2beta-dioxygenase: 107458296, 107459771, 107462370, 107462643, 107464975, 107475835, 107477002, 107478422, 107482684, 107483321, 107488622, 110279559.
- Gibberellin A51 <=> Gibberellin A51-catabolite (R06343, EC 1.14.11.13). Catalysed by gibberellin 2beta-dioxygenase: 107458296, 107459771, 107462370, 107462643, 107464975, 107475835, 107477002, 107478422, 107482684, 107483321, 107488622, 110279559.
- L-Arginine <=> Urea + L-Ornithine. L-Arginine + H2O <=> L-Ornithine + Urea (R00551, EC 3.5.3.1). Catalysed by arginase: 107475503.
- L-Arginine <=> Agmatine. L-Arginine <=> Agmatine + CO2 (R00566, EC 4.1.1.19). Catalysed by arginine decarboxylase: 107461299, 107461300, 107476617.
- Agmatine <=> N-Carbamoylputrescine. Agmatine + H2O <=> N-Carbamoylputrescine + Ammonia (R01416, EC 3.5.3.12). Catalysed by agmatine deiminase: 107469092, 107469117.
- Isocitrate <=> 2-Oxoglutarate. Isocitrate + NAD+ <=> 2-Oxoglutarate + CO2 + NADH + H+ (R00709, EC 1.1.1.41). Catalysed by isocitrate dehydrogenase (NAD+): 107458884, 107463935, 107476297, 107478783, 107487414, 107496143, 127745761.
- Isocitrate <=> Oxalosuccinate. Isocitrate + NADP+ <=> Oxalosuccinate + NADPH + H+ (R01899, EC 1.1.1.42). Catalysed by isocitrate dehydrogenase: 107457966, 107458905, 107490063.
- Oxalosuccinate <=> 2-Oxoglutarate. Oxalosuccinate <=> 2-Oxoglutarate + CO2 (R00268, EC 1.1.1.42). Catalysed by isocitrate dehydrogenase: 107457966, 107458905, 107490063.
- (S)-Malate <=> Fumarate. (S)-Malate <=> Fumarate + H2O (R01082, EC 4.2.1.2). Catalysed by fumarate hydratase, class II: 107479891, 107481877.
- D-Glucose 1-phosphate <=> ADP-glucose. ADP-glucose + H2O <=> AMP + D-Glucose 1-phosphate (R00951, EC 3.6.1.21). Catalysed by ADP-sugar diphosphatase: 107484489, 107487257.
- D-Glucose 1-phosphate <=> alpha-D-Glucose 6-phosphate (R00959, EC 5.4.2.2). Catalysed by phosphoglucomutase: 107466984, 107491347.
- alpha-D-Glucose 6-phosphate <=> beta-D-Glucose 6-phosphate (R02739, EC 5.1.3.15, 5.3.1.9). Catalysed by glucose-6-phosphate 1-epimerase: 107460294, 107479316, 107482506, 107483829, 107487974, 107488302, 107490002; glucose-6-phosphate isomerase: 107460932, 107471043.
- beta-D-Glucose 6-phosphate <=> D-Glucono-1,5-lactone 6-phosphate. beta-D-Glucose 6-phosphate + NADP+ <=> D-Glucono-1,5-lactone 6-phosphate + NADPH + H+ (R02736, EC 1.1.1.363, 1.1.1.49). Catalysed by glucose-6-phosphate 1-dehydrogenase: 107464027, 107471568, 107473230, 107476308, 107486424, 107492221, 127747550.
- D-Glucono-1,5-lactone 6-phosphate <=> 6-Phospho-D-gluconate. D-Glucono-1,5-lactone 6-phosphate + H2O <=> 6-Phospho-D-gluconate (R02035, EC 3.1.1.31). Catalysed by 6-phosphogluconolactonase: 107460407, 107460408, 107466709, 107485932, 107489563.
- 6-Phospho-D-gluconate <=> D-Ribulose 5-phosphate. 6-Phospho-D-gluconate + NADP+ <=> D-Ribulose 5-phosphate + CO2 + NADPH + H+ (R01528, EC 1.1.1.44). Catalysed by 6-phosphogluconate dehydrogenase: 107471491, 107483686, 107486544.
- 6-Phospho-D-gluconate <=> D-Ribulose 5-phosphate. 6-Phospho-D-gluconate + NAD+ <=> D-Ribulose 5-phosphate + CO2 + NADH + H+ (R10221, EC 1.1.1.343). Catalysed by 6-phosphogluconate dehydrogenase: 107471491, 107483686, 107486544.
- beta-D-Glucose 6-phosphate <=> D-Glucono-1,5-lactone 6-phosphate. beta-D-Glucose 6-phosphate + NAD+ <=> D-Glucono-1,5-lactone 6-phosphate + NADH + H+ (R10907, EC 1.1.1.363). Catalysed by glucose-6-phosphate 1-dehydrogenase: 107464027, 107471568, 107473230, 107476308, 107486424, 107492221, 127747550.
- alpha-D-Glucose 6-phosphate <=> beta-D-Fructose 6-phosphate (R02740, EC 5.3.1.9). Catalysed by glucose-6-phosphate isomerase: 107460932, 107471043.
- alpha-D-Glucose 6-phosphate <=> D-Fructose 6-phosphate (R13199, EC 5.3.1.9). Catalysed by glucose-6-phosphate isomerase: 107460932, 107471043.
- D-Glucose 1-phosphate <=> D-Glucose 6-phosphate (R08639, EC 5.4.2.2). Catalysed by phosphoglucomutase: 107466984, 107491347.
- D-Glucose 6-phosphate <=> D-Glucose. ATP + D-Glucose <=> ADP + D-Glucose 6-phosphate (R00299, EC 2.7.1.1). Catalysed by hexokinase: 107464089, 107477301, 107478574, 107482710, 107488388, 107490326, 107493256.
- D-Gluconic acid <=> 6-Phospho-D-gluconate. ATP + D-Gluconic acid <=> ADP + 6-Phospho-D-gluconate (R01737, EC 2.7.1.12). Catalysed by gluconokinase: 107482336, 107488363.
- D-Glucose 6-phosphate <=> D-Fructose 6-phosphate (R00771, EC 5.3.1.9). Catalysed by glucose-6-phosphate isomerase: 107460932, 107471043.
- D-Glucose 6-phosphate <=> 1D-myo-Inositol 3-phosphate (R07324, EC 5.5.1.4). Catalysed by myo-inositol-1-phosphate synthase: 107469195, 107480396.
- 1D-myo-Inositol 3-phosphate <=> myo-Inositol. 1D-myo-Inositol 3-phosphate + H2O <=> myo-Inositol + Orthophosphate (R01187, EC 3.1.3.25). Catalysed by myo-inositol-1(or 4)-monophosphatase: 107478431; inositol-phosphate phosphatase / L-galactose 1-phosphate phosphatase: 107466189, 107482925; inositol-phosphate phosphatase / L-galactose 1-phosphate phosphatase / histidinol-phosphatase: 107459071, 107459873.
- 1D-myo-Inositol 3-phosphate <=> myo-Inositol. ATP + myo-Inositol <=> ADP + 1D-myo-Inositol 3-phosphate (R07279, EC 2.7.1.64). Catalysed by 1D-myo-inositol 3-kinase: 107458366.
- Starch <=> D-Glucose 1-phosphate. Starch + Orthophosphate <=> Amylose + D-Glucose 1-phosphate (R02111, EC 2.4.1.1). Catalysed by glycogen phosphorylase: 107468341, 107471120, 107481495, 107494420; 4-alpha-glucanotransferase: 107470283, 107494145.
- Starch <=> Maltose + Dextrin. Starch <=> Dextrin + Maltose (R02112, EC 3.2.1.1, 3.2.1.2). Catalysed by alpha-amylase: 107481248, 107486262, 107489304, 107493223, 107495703; beta-amylase: 107462032, 107477824, 107479692, 107483803, 107485706, 107487074, 107490717, 127744078.
- Maltodextrin <=> Maltose. Maltodextrin + H2O <=> Maltose (R11262, EC 3.2.1.1, 3.2.1.2). Catalysed by alpha-amylase: 107481248, 107486262, 107489304, 107493223, 107495703; beta-amylase: 107462032, 107477824, 107479692, 107483803, 107485706, 107487074, 107490717, 127744078.
- alpha,alpha-Trehalose <=> D-Glucose. alpha,alpha-Trehalose + H2O <=> 2 D-Glucose (R00010, EC 3.2.1.28). Catalysed by alpha,alpha-trehalase: 107486508.
- Naringenin <=> Eriodictyol. Naringenin + [Reduced NADPH---hemoprotein reductase] + Oxygen <=> Eriodictyol + [Oxidized NADPH---hemoprotein reductase] + H2O (R02442, EC 1.14.14.82). Catalysed by flavonoid 3'-monooxygenase: 107471019.
- Eriodictyol <=> Taxifolin. Eriodictyol + 2-Oxoglutarate + Oxygen <=> Taxifolin + Succinate + CO2 (R03640, EC 1.14.11.9). Catalysed by naringenin 3-dioxygenase: 107476683, 127743933.
- Taxifolin <=> Quercetin. Taxifolin + 2-Oxoglutarate + Oxygen <=> Quercetin + Succinate + CO2 + H2O (R02160, EC 1.14.20.6). Catalysed by flavonol synthase: 107458261, 107465302.
- Isoquercitrin <=> Rutin. Isoquercitrin + UDP-L-rhamnose <=> Rutin + UDP (R04900, EC 2.4.1.159). Catalysed by flavonol-3-O-glucoside L-rhamnosyltransferase: 107466489.
- Isoquercitrin <=> Quercetin 3-O-beta-D-glucosyl-(1->2)-beta-D-glucoside. Isoquercitrin + UDP-glucose <=> Quercetin 3-O-beta-D-glucosyl-(1->2)-beta-D-glucoside + UDP (R06812, EC 2.4.1.239). Catalysed by flavonol-3-O-glucoside/galactoside glucosyltransferase: 107462279, 107462280, 107462283, 107462408, 107462456, 107462479, 107468214, 107478068, 107478076.
- Dihydromyricetin <=> Myricetin. Dihydromyricetin + 2-Oxoglutarate + Oxygen <=> Myricetin + Succinate + CO2 + H2O (R06539, EC 1.14.20.6). Catalysed by flavonol synthase: 107458261, 107465302.
- Pentahydroxyflavanone <=> Dihydromyricetin. Pentahydroxyflavanone + 2-Oxoglutarate + Oxygen <=> Dihydromyricetin + Succinate + CO2 (R05039, EC 1.14.11.9). Catalysed by naringenin 3-dioxygenase: 107476683, 127743933.
- Eriodictyol <=> Luteolin. Eriodictyol + [Reduced NADPH---hemoprotein reductase] + Oxygen <=> Luteolin + [Oxidized NADPH---hemoprotein reductase] + 2 H2O (R12279, EC 1.14.19.76). Catalysed by flavone synthase II: 107477091.
- Apigenin <=> Luteolin. Apigenin + [Reduced NADPH---hemoprotein reductase] + Oxygen <=> Luteolin + [Oxidized NADPH---hemoprotein reductase] + H2O (R06537, EC 1.14.14.82). Catalysed by flavonoid 3'-monooxygenase: 107471019.
- Naringenin <=> Apigenin. Naringenin + [Reduced NADPH---hemoprotein reductase] + Oxygen <=> Apigenin + [Oxidized NADPH---hemoprotein reductase] + 2 H2O (R12278, EC 1.14.19.76). Catalysed by flavone synthase II: 107477091.
- O-Succinyl-L-homoserine <=> Succinate + L-Cystathionine. O-Succinyl-L-homoserine + L-Cysteine <=> L-Cystathionine + Succinate (R03260, EC 2.5.1.48). Catalysed by cystathionine gamma-synthase: 107471195, 107486697.
- Succinate <=> Succinyl-CoA. GTP + Succinate + CoA <=> GDP + Orthophosphate + Succinyl-CoA (R00432, EC 6.2.1.4). Catalysed by succinyl-CoA synthetase alpha subunit: 107489956; succinyl-CoA synthetase beta subunit: 107473805.
- Succinate <=> Succinyl-CoA. ITP + Succinate + CoA <=> IDP + Orthophosphate + Succinyl-CoA (R00727, EC 6.2.1.4). Catalysed by succinyl-CoA synthetase alpha subunit: 107489956; succinyl-CoA synthetase beta subunit: 107473805.
- Succinate <=> Fumarate. Quinone + Succinate <=> Hydroquinone + Fumarate (R02164, EC 1.3.5.1). Catalysed by succinate dehydrogenase (ubiquinone) flavoprotein subunit: 107487854; succinate dehydrogenase (ubiquinone) iron-sulfur subunit: 107486162, 107494875; succinate dehydrogenase (ubiquinone) cytochrome b560 subunit: 107477767; succinate dehydrogenase (ubiquinone) subunit 4: 107458255, 107482462.
- L-Threonine <=> Glycine. L-Threonine <=> Glycine + Acetaldehyde (R00751, EC 4.1.2.48). Catalysed by threonine aldolase: 107465841, 107492006, 127744394.
